iPSC_DA (opencobra/cobratoolbox): Transport, endoplasmic reticular
Organism: Homo sapiens
191 reactions and 12 genes.

- 5Alpha-Dihydrotestosterone Glucuronide [cytosol] ⇌ 5Alpha-Dihydrotestosterone Glucuronide [endoplasmic reticulum]. Glucuronidated Compound Transport, no gene assigned.
- 17Beta-Hydroxy-5Alpha-Androstan-3-One [endoplasmic reticulum] ⇌ 17Beta-Hydroxy-5Alpha-Androstan-3-One [cytosol]. 5 Alpha Dihydrotesterone Intracellular Transport, no gene assigned.
- 3Alpha-Hydroxy-5Beta-Androstan-17-One 3-Glucosiduronic Acid [cytosol] ⇌ 3Alpha-Hydroxy-5Beta-Androstan-17-One 3-Glucosiduronic Acid [endoplasmic reticulum]. Glucuronidated Compound Transport, no gene assigned.
- Androsterone 3-Glucosiduronic Acid [cytosol] ⇌ Androsterone 3-Glucosiduronic Acid [endoplasmic reticulum]. Glucuronidated Compound Transport, Endoplasmatic Reticulum, no gene assigned.
- Androsterone [endoplasmic reticulum] ⇌ Androsterone [cytosol]. Androsterone Intracellular Transport, no gene assigned.
- Protein Asparagine [endoplasmic reticulum] ⇌ Protein Asparagine [lysosome]. Asn-X-Ser/Thr Transport (from Er to Lysosome), no gene assigned.
- ATP [cytosol] + ADP [endoplasmic reticulum] ⇌ ADP [cytosol] + ATP [endoplasmic reticulum]. ADP/ATP Transporter, Endoplasmic Reticulum (EC 2.7.4.6), no gene assigned.
- ATP [cytosol] + AMP [endoplasmic reticulum] ⇌ AMP [cytosol] + ATP [endoplasmic reticulum]. AMP/ATP Transporter, Endoplasmic Reticulum, no gene assigned.
- Mono(Glucosyluronic Acid)Bilirubin [cytosol] ⇌ Mono(Glucosyluronic Acid)Bilirubin [endoplasmic reticulum]. Glucuronidated Compound Transport, no gene assigned.
- Bilirubin [cytosol] ⇌ Bilirubin [endoplasmic reticulum]. Lipid, Flip-Flop Intracellular Transport, no gene assigned.
- Sodium [cytosol] + Bilirubin [cytosol] ⇌ Bilirubin [endoplasmic reticulum] + Sodium [endoplasmic reticulum]. Resistance-Nodulation-Cell Division (Rnd) Tcdb:2.A.65.1.1, encoded by CP.
- D-Glucosyl-N-Acylsphingosine [cytosol] ⇌ D-Glucosyl-N-Acylsphingosine [endoplasmic reticulum]. Ceramide Transport Protein, encoded by CERT1.
- CO2 [cytosol] ⇌ CO2 [endoplasmic reticulum]. CO2 Endoplasmic Reticular Transport via Diffusion, no gene assigned.
- CoA [cytosol] ⇌ CoA [endoplasmic reticulum]. Transport of Coenzyme A, Endoplasmatic Reticulum, no gene assigned.
- Diglyceride [endoplasmic reticulum] → Diglyceride [cytosol]. Transport of Diacylglycerol, Endoplasmatic Reticulum, no gene assigned.
- 16-Glucuronide-Estriol [cytosol] ⇌ 16-Glucuronide-Estriol [endoplasmic reticulum]. Glucuronidated Compound Transport, no gene assigned.
- Estriol [endoplasmic reticulum] ⇌ Estriol [cytosol]. Transport of Estriol, Endoplasmatic Reticulum, no gene assigned.
- D-Glucose 6-Phosphate [cytosol] ⇌ D-Glucose 6-Phosphate [endoplasmic reticulum]. Glucose 6-Phosphate Endoplasmic Reticular Transport via Diffusion, encoded by SLC37A4.
- Glucosaminyl-Acylphosphatidylinositol [cytosol] → Glucosaminyl-Acylphosphatidylinositol [endoplasmic reticulum]. Glucosaminyl-Acylphosphatidylinositol Flippase, Endoplasmatic Reticulum, no gene assigned.
- L-Glutamate [cytosol] ⇌ L-Glutamate [endoplasmic reticulum]. Intracellular Transport, no gene assigned.
- Reduced Glutathione [cytosol] ⇌ Reduced Glutathione [endoplasmic reticulum]. Glutathione Transport via Diffusion, no gene assigned.
- H2O [cytosol] ⇌ H2O [endoplasmic reticulum]. H2O Endoplasmic Reticulum Transport, no gene assigned.
- Hexadecanoate (N-C16:0) [endoplasmic reticulum] → Hexadecanoate (N-C16:0) [cytosol]. Palmitate Er Export, no gene assigned.
- Leukotriene A4 [cytosol] ⇌ Leukotriene A4 [endoplasmic reticulum]. Transport of Leukotriene Intracellular, no gene assigned.
- Leukotriene D4 [cytosol] ⇌ Leukotriene D4 [endoplasmic reticulum]. Transport of Leukotriene D4, Endoplasmatic Reticulum, no gene assigned.
- D-Mannose [endoplasmic reticulum] → D-Mannose [cytosol]. Mannose Efflux from Endoplasmic Reticulum, no gene assigned.
- NADPH [cytosol] → NADPH [endoplasmic reticulum]. Transport of NADPH, Endoplasmic Reticulum, no gene assigned.
- NADP+ [endoplasmic reticulum] → NADP+ [cytosol]. Transport of NADP, Endoplasmic Reticulum, no gene assigned.
- Oxygen [cytosol] ⇌ Oxygen [endoplasmic reticulum]. Transport of Oxygen, Endoplasmic Reticulum, no gene assigned.
- Phosphatidylcholine [cytosol] ⇌ Phosphatidylcholine [endoplasmic reticulum]. Phosphatidylcholine Scramblase, no gene assigned.
- Phosphatidylethanolamine [cytosol] ⇌ Phosphatidylethanolamine [endoplasmic reticulum]. Phosphatidylethanolamine Scramblase, no gene assigned.
- Orthophosphate [endoplasmic reticulum] ⇌ Orthophosphate [cytosol]. Phosphate Transport, Endoplasmic Reticulum, encoded by SLC37A4.
- Diphosphate [cytosol] ⇌ Diphosphate [endoplasmic reticulum]. Diphosphate Transporter, Endoplasmic Reticulum, no gene assigned.
- Prostaglandin I2 [cytosol] ⇌ Prostaglandin I2 [endoplasmic reticulum]. Prostaglandin I2 Transport, Endoplasmatic Reticulum, no gene assigned.
- Phosphatidylserine [cytosol] ⇌ Phosphatidylserine [endoplasmic reticulum]. Phosphatidylserine Scramblase, no gene assigned.
- Retinoyl Glucuronide [endoplasmic reticulum] → Retinoyl Glucuronide [cytosol]. Retinoyl Glucuronide Efflux from Er, no gene assigned.
- Sphingosine 1-Phosphate [cytosol] ⇌ Sphingosine 1-Phosphate [endoplasmic reticulum]. Sphingosine-1-Phosphate Transport, no gene assigned.
- Testosterone 3-Glucosiduronic Acid [cytosol] ⇌ Testosterone 3-Glucosiduronic Acid [endoplasmic reticulum]. Glucuronidated Compound Transport, no gene assigned.
- Testosterone [endoplasmic reticulum] ⇌ Testosterone [cytosol]. Testosterone Intracellular Transport, no gene assigned.
- 7Alpha,25-Dihydroxycholesterol [endoplasmic reticulum] ⇌ 7Alpha,25-Dihydroxycholesterol [cytosol]. 25 Trihydroxy Cholesterol Transport, no gene assigned.
- Stearidonic Acid C18:4, N-3 [lysosome] → Stearidonic Acid C18:4, N-3 [endoplasmic reticulum]. Solute Carrier Family 27 (Fatty Acid Transporter), Member 5 Tcdb:4.C.1.1.5 Tcdb:4.C.1.1.8, encoded by SLC27A5.
- Cholesterol [lysosome] ⇌ Cholesterol [endoplasmic reticulum]. Vesicular Transport, no gene assigned.
- ApoB100 [cytosol] → ApoB100 [endoplasmic reticulum]. Transport Reaction, no gene assigned.
- ApoE [cytosol] → ApoE [endoplasmic reticulum]. Transport Reaction, no gene assigned.
- Apoa1 [cytosol] → Apoa1 [endoplasmic reticulum]. Transport Reaction, no gene assigned.
- Hexadecenoate (N-C16:1) [lysosome] → Hexadecenoate (N-C16:1) [endoplasmic reticulum]. Vesicular Transport, no gene assigned.
- L-Carnitine [endoplasmic reticulum] + Hexadecenoate (N-C16:1) [cytosol] ⇌ L-Carnitine [cytosol] + Hexadecenoate (N-C16:1) [endoplasmic reticulum]. Utilized Transport, no gene assigned.
- L-Carnitine [endoplasmic reticulum] + Octadecenoate (N-C18:1) [cytosol] ⇌ L-Carnitine [cytosol] + Octadecenoate (N-C18:1) [endoplasmic reticulum]. Utilized Transport, no gene assigned.
- L-Carnitine [endoplasmic reticulum] + Linoleate [cytosol] ⇌ L-Carnitine [cytosol] + Linoleate [endoplasmic reticulum]. Utilized Transport, no gene assigned.
- L-Carnitine [cytosol] + Gamma-Linolenate [endoplasmic reticulum] → L-Carnitine [endoplasmic reticulum] + Gamma-Linolenate [cytosol]. Utilized Transport, no gene assigned.
- L-Carnitine [cytosol] + Dodecanoylcarnitine [endoplasmic reticulum] ⇌ L-Carnitine [endoplasmic reticulum] + Dodecanoylcarnitine [cytosol]. HMR_2787, encoded by SLC22A5.
- CoA + Dodecanoylcarnitine ⇌ L-Carnitine + Lauroyl Coenzyme A in the endoplasmic reticulum. Carnitine O-Acetyltransferase, encoded by CRAT.
- L-Carnitine [cytosol] + Tridecanoylcarnitine [endoplasmic reticulum] ⇌ L-Carnitine [endoplasmic reticulum] + Tridecanoylcarnitine [cytosol]. HMR_2789, encoded by SLC22A5.
- CoA + Tridecanoylcarnitine ⇌ L-Carnitine + Tridecanoyl Coenzyme A in the endoplasmic reticulum. Carnitine O-Acetyltransferase, encoded by CRAT.
- L-Carnitine [cytosol] + Tetradecanoylcarnitine [endoplasmic reticulum] ⇌ L-Carnitine [endoplasmic reticulum] + Tetradecanoylcarnitine [cytosol]. HMR_2791, encoded by SLC22A5.
- CoA + Tetradecanoylcarnitine ⇌ L-Carnitine + Myristoyl Coenzyme A in the endoplasmic reticulum. Carnitine O-Acetyltransferase, encoded by CRAT.
- L-Carnitine [cytosol] + Tetradecenoylcarnitine(5) [endoplasmic reticulum] ⇌ L-Carnitine [endoplasmic reticulum] + Tetradecenoylcarnitine(5) [cytosol]. HMR_2793, encoded by SLC22A5.
- L-Carnitine + 9E-Tetradecenoyl Coenzyme A ⇌ CoA + Tetradecenoylcarnitine(5) in the endoplasmic reticulum. Carnitine O-Acetyltransferase, encoded by CRAT.
- L-Carnitine [cytosol] + Tetradecenoylcarnitine(7) [endoplasmic reticulum] ⇌ L-Carnitine [endoplasmic reticulum] + Tetradecenoylcarnitine(7) [cytosol]. HMR_2795, encoded by SLC22A5.
- L-Carnitine + Cis-Myrist-7-Enoyl Coenzyme A ⇌ CoA + Tetradecenoylcarnitine(7) in the endoplasmic reticulum. Carnitine O-Acetyltransferase, encoded by CRAT.
- L-Carnitine [cytosol] + Tetradecenoylcarnitine(9) [endoplasmic reticulum] ⇌ L-Carnitine [endoplasmic reticulum] + Tetradecenoylcarnitine(9) [cytosol]. HMR_2797, encoded by SLC22A5.
- L-Carnitine + 5Z-Tetradecenoyl Coenzyme A ⇌ CoA + Tetradecenoylcarnitine(9) in the endoplasmic reticulum. Carnitine O-Acetyltransferase, encoded by CRAT.
- L-Carnitine [cytosol] + Pentadecanoylcarnitine [endoplasmic reticulum] ⇌ L-Carnitine [endoplasmic reticulum] + Pentadecanoylcarnitine [cytosol]. HMR_2799, encoded by SLC22A5.
- CoA + Pentadecanoylcarnitine ⇌ L-Carnitine + Pentadecanoyl Coenzyme A in the endoplasmic reticulum. Carnitine O-Acetyltransferase, encoded by CRAT.
- L-Carnitine [cytosol] + Trans-Hexadec-2-Enoyl Carnitine [endoplasmic reticulum] ⇌ Trans-Hexadec-2-Enoyl Carnitine [cytosol] + L-Carnitine [endoplasmic reticulum]. HMR_2805, encoded by SLC22A5.
- L-Carnitine + 7Z-Hexadecenoyl Coenzyme A ⇌ CoA + Trans-Hexadec-2-Enoyl Carnitine in the endoplasmic reticulum. Carnitine O-Acetyltransferase, encoded by CRAT.
- L-Carnitine [cytosol] + Heptadecanoylcarnitine [endoplasmic reticulum] ⇌ L-Carnitine [endoplasmic reticulum] + Heptadecanoylcarnitine [cytosol]. HMR_2811, encoded by SLC22A5.
- CoA + Heptadecanoylcarnitine ⇌ L-Carnitine + Heptadecanoyl Coenzyme A in the endoplasmic reticulum. Carnitine O-Acetyltransferase, encoded by CRAT.
- L-Carnitine [cytosol] + Heptadecenoylcarnitine(7) [endoplasmic reticulum] ⇌ L-Carnitine [endoplasmic reticulum] + Heptadecenoylcarnitine(7) [cytosol]. HMR_2813, encoded by SLC22A5.
- L-Carnitine + 10Z-Heptadecenoyl Coenzyme A ⇌ CoA + Heptadecenoylcarnitine(7) in the endoplasmic reticulum. Carnitine O-Acetyltransferase, encoded by CRAT.
- L-Carnitine [cytosol] + Heptadecenoylcarnitine(8) [endoplasmic reticulum] ⇌ L-Carnitine [endoplasmic reticulum] + Heptadecenoylcarnitine(8) [cytosol]. HMR_2815, encoded by SLC22A5.
- L-Carnitine + 9Z-Heptadecenoyl Coenzyme A ⇌ CoA + Heptadecenoylcarnitine(8) in the endoplasmic reticulum. Carnitine O-Acetyltransferase, encoded by CRAT.
- L-Carnitine [cytosol] + O-Octadecanoyl-R-Carnitine [endoplasmic reticulum] ⇌ O-Octadecanoyl-R-Carnitine [cytosol] + L-Carnitine [endoplasmic reticulum]. HMR 2817, encoded by SLC22A5.
- CoA + O-Octadecanoyl-R-Carnitine ⇌ L-Carnitine + Stearoyl Coenzyme A (N-C18:0 Coenzyme A) in the endoplasmic reticulum. Carnitine O-Acetyltransferase, encoded by CRAT.
- L-Carnitine [cytosol] + L-Oleoylcarnitine [endoplasmic reticulum] ⇌ L-Oleoylcarnitine [cytosol] + L-Carnitine [endoplasmic reticulum]. HMR 2821, encoded by SLC22A5.
- L-Carnitine + 13Z-Octadecenoyl Coenzyme A ⇌ CoA + L-Oleoylcarnitine in the endoplasmic reticulum. Carnitine O-Acetyltransferase, encoded by CRAT.
- CoA + L-Oleoylcarnitine ⇌ L-Carnitine + Octadecenoyl Coenzyme A (N-C18:1 Coenzyme A) in the endoplasmic reticulum. Carnitine O-Acetyltransferase, encoded by CRAT.
- L-Carnitine [cytosol] + Octadecenoylcarnitine(7) [endoplasmic reticulum] ⇌ L-Carnitine [endoplasmic reticulum] + Octadecenoylcarnitine(7) [cytosol]. HMR_2823, encoded by SLC22A5.
- CoA + Octadecenoylcarnitine(7) ⇌ L-Carnitine + 11Z-Octadecenoyl Coenzyme A in the endoplasmic reticulum. Carnitine O-Acetyltransferase, encoded by CRAT.
- L-Oleoylcarnitine [cytosol] + L-Carnitine [endoplasmic reticulum] → L-Carnitine [cytosol] + L-Oleoylcarnitine [endoplasmic reticulum]. HMR_2825, encoded by SLC22A5.
- L-Carnitine [cytosol] + Alpha-Linolenate [endoplasmic reticulum] → L-Carnitine [endoplasmic reticulum] + Alpha-Linolenate [cytosol]. Utilized Transport, no gene assigned.
- L-Carnitine [endoplasmic reticulum] + (9E)-Octadecenoylcarnitine [cytosol] → L-Carnitine [cytosol] + (9E)-Octadecenoylcarnitine [endoplasmic reticulum]. HMR_2829, encoded by SLC22A5.
- L-Carnitine [cytosol] + Octadecenoylcarnitine(11) [endoplasmic reticulum] ⇌ L-Carnitine [endoplasmic reticulum] + Octadecenoylcarnitine(11) [cytosol]. HMR_2831, encoded by SLC22A5.
- L-Carnitine + 7Z-Octadecenoyl Coenzyme A ⇌ CoA + Octadecenoylcarnitine(11) in the endoplasmic reticulum. Carnitine O-Acetyltransferase, encoded by CRAT.
- L-Carnitine [endoplasmic reticulum] + 6Z,9Z-Octadecadienoylcarnitine [cytosol] → L-Carnitine [cytosol] + 6Z,9Z-Octadecadienoylcarnitine [endoplasmic reticulum]. HMR_2833, encoded by SLC22A5.
- L-Carnitine [cytosol] + Nonadecanoylcarnitine [endoplasmic reticulum] ⇌ L-Carnitine [endoplasmic reticulum] + Nonadecanoylcarnitine [cytosol]. HMR_2835, encoded by SLC22A5.
- CoA + Nonadecanoylcarnitine ⇌ L-Carnitine + Nonadecanoyl Coenzyme A in the endoplasmic reticulum. Carnitine O-Acetyltransferase, encoded by CRAT.
- L-Carnitine [cytosol] + Eicosanoylcarnitine [endoplasmic reticulum] ⇌ Eicosanoylcarnitine [cytosol] + L-Carnitine [endoplasmic reticulum]. HMR_2837, encoded by SLC22A5.
- CoA + Eicosanoylcarnitine ⇌ L-Carnitine + Arachidoyl Coenzyme A in the endoplasmic reticulum. Carnitine O-Acetyltransferase, encoded by CRAT.
- L-Carnitine [cytosol] + Eicosenoylcarnitine(9) [endoplasmic reticulum] ⇌ L-Carnitine [endoplasmic reticulum] + Eicosenoylcarnitine(9) [cytosol]. HMR_2839, encoded by SLC22A5.
- L-Carnitine + 11Z-Eicosenoyl Coenzyme A ⇌ CoA + Eicosenoylcarnitine(9) in the endoplasmic reticulum. Carnitine O-Acetyltransferase, encoded by CRAT.
- L-Carnitine [cytosol] + Eicosenoylcarnitine(11) [endoplasmic reticulum] ⇌ L-Carnitine [endoplasmic reticulum] + Eicosenoylcarnitine(11) [cytosol]. HMR_2841, encoded by SLC22A5.
- L-Carnitine + 9Z-Eicosenoyl Coenzyme A ⇌ CoA + Eicosenoylcarnitine(11) in the endoplasmic reticulum. Carnitine O-Acetyltransferase, encoded by CRAT.
- L-Carnitine [cytosol] + Eicosenoylcarnitine(7) [endoplasmic reticulum] ⇌ L-Carnitine [endoplasmic reticulum] + Eicosenoylcarnitine(7) [cytosol]. HMR_2843, encoded by SLC22A5.
- L-Carnitine + 13Z-Eicosenoyl Coenzyme A ⇌ CoA + Eicosenoylcarnitine(7) in the endoplasmic reticulum. Carnitine O-Acetyltransferase, encoded by CRAT.
- L-Carnitine [endoplasmic reticulum] + 8Z,11Z-Eicosadienoylcarnitine [cytosol] ⇌ L-Carnitine [cytosol] + 8Z,11Z-Eicosadienoylcarnitine [endoplasmic reticulum]. HMR_2845, encoded by SLC22A5.
- L-Carnitine + 8Z,11Z-Eicosadienoyl Coenzyme A ⇌ CoA + 8Z,11Z-Eicosadienoylcarnitine in the endoplasmic reticulum. Carnitine O-Acetyltransferase, encoded by CRAT.
- L-Carnitine [endoplasmic reticulum] + 5Z,8Z,11Z-Eicosatrienoylcarnitine [cytosol] ⇌ L-Carnitine [cytosol] + 5Z,8Z,11Z-Eicosatrienoylcarnitine [endoplasmic reticulum]. HMR_2847, encoded by SLC22A5.
- L-Carnitine + 5Z,8Z,11Z-Eicosatrienoyl Coenzyme A ⇌ CoA + 5Z,8Z,11Z-Eicosatrienoylcarnitine in the endoplasmic reticulum. Carnitine O-Acetyltransferase, encoded by CRAT.
- L-Carnitine [cytosol] + Heneicosanoylcarnitine [endoplasmic reticulum] ⇌ L-Carnitine [endoplasmic reticulum] + Heneicosanoylcarnitine [cytosol]. HMR_2849, encoded by SLC22A5.
- CoA + Heneicosanoylcarnitine ⇌ L-Carnitine + Heneicosanoyl Coenzyme A in the endoplasmic reticulum. Carnitine O-Acetyltransferase, encoded by CRAT.
- L-Carnitine [cytosol] + Docosanoylcarnitine [endoplasmic reticulum] ⇌ L-Carnitine [endoplasmic reticulum] + Docosanoylcarnitine [cytosol]. HMR 2851, encoded by SLC22A5.
- CoA + Docosanoylcarnitine ⇌ L-Carnitine + Docosanoyl Coenzyme A in the endoplasmic reticulum. Carnitine O-Acetyltransferase, encoded by CRAT.
- L-Carnitine [cytosol] + Docosenoylcarnitine [endoplasmic reticulum] ⇌ L-Carnitine [endoplasmic reticulum] + Docosenoylcarnitine [cytosol]. HMR_2853, encoded by SLC22A5.
- L-Carnitine + Docosenoyl Coenzyme A ⇌ CoA + Docosenoylcarnitine in the endoplasmic reticulum. Carnitine O-Acetyltransferase, encoded by CRAT.
- L-Carnitine [cytosol] + Docosenoylcarnitine(11) [endoplasmic reticulum] ⇌ L-Carnitine [endoplasmic reticulum] + Docosenoylcarnitine(11) [cytosol]. HMR_2855, encoded by SLC22A5.
- L-Carnitine + 11Z-Docosenoyl Coenzyme A ⇌ CoA + Docosenoylcarnitine(11) in the endoplasmic reticulum. Carnitine O-Acetyltransferase, encoded by CRAT.
- L-Carnitine [cytosol] + Octadecatrienoylcarnitine [endoplasmic reticulum] ⇌ L-Carnitine [endoplasmic reticulum] + Octadecatrienoylcarnitine [cytosol]. HMR 2857, encoded by SLC22A5.
- CoA + Octadecatrienoylcarnitine ⇌ L-Carnitine + Alpha-Linolenoyl Coenzyme A in the endoplasmic reticulum. Carnitine O-Acetyltransferase, encoded by CRAT.
- L-Carnitine [endoplasmic reticulum] + 6Z,9Z,12Z,15Z-Octadecatetraenoylcarnitine [cytosol] ⇌ L-Carnitine [cytosol] + 6Z,9Z,12Z,15Z-Octadecatetraenoylcarnitine [endoplasmic reticulum]. HMR 2861, encoded by SLC22A5.
- L-Carnitine [endoplasmic reticulum] + 8Z,11Z,14Z,17Z-Eicosatetraenoylcarnitine [cytosol] ⇌ L-Carnitine [cytosol] + 8Z,11Z,14Z,17Z-Eicosatetraenoylcarnitine [endoplasmic reticulum]. HMR_2863, encoded by SLC22A5.
- L-Carnitine [endoplasmic reticulum] + 5Z,8Z,11Z,14Z,17Z-Eicosapentaenoylcarnitine [cytosol] ⇌ L-Carnitine [cytosol] + 5Z,8Z,11Z,14Z,17Z-Eicosapentaenoylcarnitine [endoplasmic reticulum]. HMR 2865, encoded by SLC22A5.
- 7Z,10Z,13Z,16Z,19Z-Docosapentaenoylcarnitine [cytosol] + L-Carnitine [endoplasmic reticulum] ⇌ L-Carnitine [cytosol] + 7Z,10Z,13Z,16Z,19Z-Docosapentaenoylcarnitine [endoplasmic reticulum]. HMR_2867, encoded by SLC22A5.
- L-Carnitine + Docosa-7,10,13,16,19-All-Cis-Pentaenoyl Coenzyme A ⇌ CoA + 7Z,10Z,13Z,16Z,19Z-Docosapentaenoylcarnitine in the endoplasmic reticulum. Carnitine O-Acetyltransferase, encoded by CRAT.
- L-Carnitine [cytosol] + Docosahexaenoylcarnitine [endoplasmic reticulum] ⇌ Docosahexaenoylcarnitine [cytosol] + L-Carnitine [endoplasmic reticulum]. HMR_2869, encoded by SLC22A5.
- L-Carnitine + Stearidonoyl Coenzyme A ⇌ CoA + 6Z,9Z,12Z,15Z-Octadecatetraenoylcarnitine in the endoplasmic reticulum. Carnitine O-Acetyltransferase, encoded by CRAT.
- L-Carnitine + (8Z,11Z,14Z,17Z)-Eicosatetraenoyl Coenzyme A ⇌ CoA + 8Z,11Z,14Z,17Z-Eicosatetraenoylcarnitine in the endoplasmic reticulum. Carnitine O-Acetyltransferase, encoded by CRAT.
- L-Carnitine + Eicosa-5,8,11,14,17-All-Cis-Pentaenoyl Coenzyme A ⇌ CoA + 5Z,8Z,11Z,14Z,17Z-Eicosapentaenoylcarnitine in the endoplasmic reticulum. Carnitine O-Acetyltransferase, encoded by CRAT.
- L-Carnitine + Cervonyl Coenzyme A ⇌ CoA + Docosahexaenoylcarnitine in the endoplasmic reticulum. Carnitine O-Acetyltransferase, encoded by CRAT.
- L-Carnitine [endoplasmic reticulum] + 11Z,14Z,17Z-Eicosatrienoylcarnitine [cytosol] ⇌ L-Carnitine [cytosol] + 11Z,14Z,17Z-Eicosatrienoylcarnitine [endoplasmic reticulum]. HMR_2871, encoded by SLC22A5.
- L-Carnitine + 11Z,14Z,17Z-Eicosatrienoyl Coenzyme A ⇌ CoA + 11Z,14Z,17Z-Eicosatrienoylcarnitine in the endoplasmic reticulum. Carnitine O-Acetyltransferase, encoded by CRAT.
- L-Carnitine [endoplasmic reticulum] + 13Z,16Z,19Z-Docosatrienoylcarnitine [cytosol] ⇌ L-Carnitine [cytosol] + 13Z,16Z,19Z-Docosatrienoylcarnitine [endoplasmic reticulum]. HMR_2873, encoded by SLC22A5.
- L-Carnitine + 13Z,16Z,19Z-Docosatrienoyl Coenzyme A ⇌ CoA + 13Z,16Z,19Z-Docosatrienoylcarnitine in the endoplasmic reticulum. Carnitine O-Acetyltransferase, encoded by CRAT.
- L-Carnitine [endoplasmic reticulum] + 10Z,13Z,16Z,19Z-Docosatetraenoylcarnitine [cytosol] ⇌ L-Carnitine [cytosol] + 10Z,13Z,16Z,19Z-Docosatetraenoylcarnitine [endoplasmic reticulum]. HMR_2875, encoded by SLC22A5.
- L-Carnitine + 10Z,13Z,16Z,19Z-Docosatetraenoyl Coenzyme A ⇌ CoA + 10Z,13Z,16Z,19Z-Docosatetraenoylcarnitine in the endoplasmic reticulum. Carnitine O-Acetyltransferase, encoded by CRAT.
- L-Carnitine [endoplasmic reticulum] + 12Z,15Z,18Z,21Z-Tetracosatetraenoylcarnitine [cytosol] ⇌ L-Carnitine [cytosol] + 12Z,15Z,18Z,21Z-Tetracosatetraenoylcarnitine [endoplasmic reticulum]. HMR_2878, encoded by SLC22A5.
- L-Carnitine + 12Z,15Z,18Z,21Z-Tetracosatetraenoyl Coenzyme A ⇌ CoA + 12Z,15Z,18Z,21Z-Tetracosatetraenoylcarnitine in the endoplasmic reticulum. Carnitine O-Acetyltransferase, encoded by CRAT.
- L-Carnitine [cytosol] + Gamma-Linolenoylcarnitine [endoplasmic reticulum] ⇌ L-Carnitine [endoplasmic reticulum] + Gamma-Linolenoylcarnitine [cytosol]. HMR 2884, encoded by SLC22A5.
- CoA + Gamma-Linolenoylcarnitine ⇌ L-Carnitine + Gamma-Linolenoyl Coenzyme A in the endoplasmic reticulum. Carnitine O-Acetyltransferase, encoded by CRAT.
- L-Carnitine [cytosol] + 8Z,11Z,14Z-Eicosatrienoylcarnitine [endoplasmic reticulum] ⇌ L-Carnitine [endoplasmic reticulum] + 8Z,11Z,14Z-Eicosatrienoylcarnitine [cytosol]. HMR 2888, encoded by SLC22A5.
- CoA + 8Z,11Z,14Z-Eicosatrienoylcarnitine ⇌ L-Carnitine + Dihomo-Gamma-Linolenyl Coenzyme A in the endoplasmic reticulum. Carnitine O-Acetyltransferase, encoded by CRAT.
- L-Carnitine [cytosol] + Ocosatetraenoylcarnitine [endoplasmic reticulum] ⇌ Ocosatetraenoylcarnitine [cytosol] + L-Carnitine [endoplasmic reticulum]. HMR_2896, encoded by SLC22A5.
- L-Carnitine + Adrenoyl Coenzyme A ⇌ CoA + Ocosatetraenoylcarnitine in the endoplasmic reticulum. Carnitine O-Acetyltransferase, encoded by CRAT.
- L-Carnitine [endoplasmic reticulum] + 4Z,7Z,10Z,13Z,16Z-Docosapentaenoylcarnitine [cytosol] ⇌ L-Carnitine [cytosol] + 4Z,7Z,10Z,13Z,16Z-Docosapentaenoylcarnitine [endoplasmic reticulum]. HMR_2898, encoded by SLC22A5.
- L-Carnitine [cytosol] + 11Z,14Z-Eicosadienoylcarnitine [endoplasmic reticulum] ⇌ L-Carnitine [endoplasmic reticulum] + 11Z,14Z-Eicosadienoylcarnitine [cytosol]. HMR_2900, encoded by SLC22A5.
- L-Carnitine + (4Z,7Z,10Z,13Z,16Z)-Docosapentaenoyl Coenzyme A ⇌ CoA + 4Z,7Z,10Z,13Z,16Z-Docosapentaenoylcarnitine in the endoplasmic reticulum. Carnitine O-Acetyltransferase, encoded by CRAT.
- L-Carnitine + (11Z,14Z)-Icosadienoyl Coenzyme A ⇌ CoA + 11Z,14Z-Eicosadienoylcarnitine in the endoplasmic reticulum. Carnitine O-Acetyltransferase, encoded by CRAT.
- L-Carnitine [endoplasmic reticulum] + 13Z,16Z-Docosadienoylcarnitine [cytosol] ⇌ L-Carnitine [cytosol] + 13Z,16Z-Docosadienoylcarnitine [endoplasmic reticulum]. HMR_2902, encoded by SLC22A5.
- L-Carnitine + 13Z,16Z-Docosadienoyl Coenzyme A ⇌ CoA + 13Z,16Z-Docosadienoylcarnitine in the endoplasmic reticulum. Carnitine O-Acetyltransferase, encoded by CRAT.
- L-Carnitine [endoplasmic reticulum] + 10Z,13Z,16Z-Docosatrienoylcarnitine [cytosol] ⇌ L-Carnitine [cytosol] + 10Z,13Z,16Z-Docosatrienoylcarnitine [endoplasmic reticulum]. HMR_2904, encoded by SLC22A5.
- L-Carnitine + 10Z,13Z,16Z-Docosatrienoyl Coenzyme A ⇌ CoA + 10Z,13Z,16Z-Docosatrienoylcarnitine in the endoplasmic reticulum. Carnitine O-Acetyltransferase, encoded by CRAT.
- CoA + Tricosanoylcarnitine ⇌ L-Carnitine + Tricosanoyl Coenzyme A in the cytosol. Carnitine O-Palmitoyltransferase, encoded by CPT1A or CPT1C or CPT1B.
- L-Carnitine [cytosol] + Tricosanoylcarnitine [endoplasmic reticulum] ⇌ L-Carnitine [endoplasmic reticulum] + Tricosanoylcarnitine [cytosol]. HMR_2907, encoded by SLC22A5.
- CoA + Tricosanoylcarnitine ⇌ L-Carnitine + Tricosanoyl Coenzyme A in the endoplasmic reticulum. Carnitine O-Acetyltransferase, encoded by CRAT.
- L-Carnitine [cytosol] + Tetracosanoylcarnitine [endoplasmic reticulum] ⇌ L-Carnitine [endoplasmic reticulum] + Tetracosanoylcarnitine [cytosol]. HMR_2910, encoded by SLC22A5.
- CoA + Tetracosanoylcarnitine ⇌ L-Carnitine + Tetracosanoyl Coenzyme A in the endoplasmic reticulum. Carnitine O-Acetyltransferase, encoded by CRAT.
- L-Carnitine [endoplasmic reticulum] + 15Z-Tetracosenoylcarnitine [cytosol] ⇌ L-Carnitine [cytosol] + 15Z-Tetracosenoylcarnitine [endoplasmic reticulum]. HMR_2913, encoded by SLC22A5.
- L-Carnitine [cytosol] + Hexacosanoylcarnitine [endoplasmic reticulum] ⇌ L-Carnitine [endoplasmic reticulum] + Hexacosanoylcarnitine [cytosol]. HMR_2916, encoded by SLC22A5.
- L-Carnitine + Cis-15-Tetracosenoyl Coenzyme A ⇌ CoA + 15Z-Tetracosenoylcarnitine in the endoplasmic reticulum. Carnitine O-Acetyltransferase, encoded by CRAT.
- CoA + Hexacosanoylcarnitine ⇌ L-Carnitine + Hexacosanoyl Coenzyme A in the endoplasmic reticulum. Carnitine O-Acetyltransferase, encoded by CRAT.
- L-Carnitine [cytosol] + 17Z-Hexacosenoylcarnitine [endoplasmic reticulum] ⇌ L-Carnitine [endoplasmic reticulum] + 17Z-Hexacosenoylcarnitine [cytosol]. HMR_2919, encoded by SLC22A5.
- CoA + 17Z-Hexacosenoylcarnitine ⇌ L-Carnitine + 17Z-Hexacosenoyl Coenzyme A in the cytosol. Carnitine O-Palmitoyltransferase, encoded by CPT1A or CPT1C or CPT1B.
- L-Carnitine [endoplasmic reticulum] + 9Z,12Z,15Z,18Z,21Z-Tetracosapentaenoylcarnitine [cytosol] ⇌ L-Carnitine [cytosol] + 9Z,12Z,15Z,18Z,21Z-Tetracosapentaenoylcarnitine [endoplasmic reticulum]. HMR_2922, encoded by SLC22A5.
- L-Carnitine [endoplasmic reticulum] + 9Z,12Z,15Z,18Z-Tetracosatetraenoylcarnitine [cytosol] ⇌ L-Carnitine [cytosol] + 9Z,12Z,15Z,18Z-Tetracosatetraenoylcarnitine [endoplasmic reticulum]. HMR_2925, encoded by SLC22A5.
- L-Carnitine [endoplasmic reticulum] + 6Z,9Z,12Z,15Z,18Z-Tetracosapentaenoylcarnitine [cytosol] ⇌ L-Carnitine [cytosol] + 6Z,9Z,12Z,15Z,18Z-Tetracosapentaenoylcarnitine [endoplasmic reticulum]. HMR_2928, encoded by SLC22A5.
- L-Carnitine + Tetracosa-6,9,12,15,18,21-All-Cis-Hexaenoyl Coenzyme A ⇌ CoA + 6Z,9Z,12Z,15Z,18Z,21Z-Tetracosahexaenoylcarnitine in the cytosol. Carnitine O-Palmitoyltransferase, encoded by CPT1A or CPT1C or CPT1B.
- L-Carnitine [endoplasmic reticulum] + 6Z,9Z,12Z,15Z,18Z,21Z-Tetracosahexaenoylcarnitine [cytosol] ⇌ L-Carnitine [cytosol] + 6Z,9Z,12Z,15Z,18Z,21Z-Tetracosahexaenoylcarnitine [endoplasmic reticulum]. HMR_2931, encoded by SLC22A5.
- L-Carnitine + Tetracosa-6,9,12,15,18,21-All-Cis-Hexaenoyl Coenzyme A ⇌ CoA + 6Z,9Z,12Z,15Z,18Z,21Z-Tetracosahexaenoylcarnitine in the endoplasmic reticulum. Carnitine O-Acetyltransferase, encoded by CRAT.
- L-Carnitine + Tetracosa-6,9,12,15,18-All-Cis-Pentaenoyl Coenzyme A ⇌ CoA + 6Z,9Z,12Z,15Z,18Z-Tetracosapentaenoylcarnitine in the endoplasmic reticulum. Carnitine O-Acetyltransferase, encoded by CRAT.
- L-Carnitine + (9Z,12Z,15Z,18Z)-Tetracosatetraenoyl Coenzyme A ⇌ CoA + 9Z,12Z,15Z,18Z-Tetracosatetraenoylcarnitine in the endoplasmic reticulum. Carnitine O-Acetyltransferase, encoded by CRAT.
- L-Carnitine + (9Z,12Z,15Z,18Z,21Z)-Tetracosapentaenoyl Coenzyme A ⇌ CoA + 9Z,12Z,15Z,18Z,21Z-Tetracosapentaenoylcarnitine in the endoplasmic reticulum. Carnitine O-Acetyltransferase, encoded by CRAT.
- CoA + 17Z-Hexacosenoylcarnitine ⇌ L-Carnitine + 17Z-Hexacosenoyl Coenzyme A in the endoplasmic reticulum. Carnitine O-Acetyltransferase, encoded by CRAT.
- Gamma-Linolenoyl Coenzyme A [cytosol] ⇌ Gamma-Linolenoyl Coenzyme A [endoplasmic reticulum]. Utilized Transport, no gene assigned.
- CoA + 6Z,9Z-Octadecadienoylcarnitine → L-Carnitine + (6Z,9Z)-Octadecadienoyl Coenzyme A in the endoplasmic reticulum. Carnitine O-Acetyltransferase, encoded by CRAT.
- CoA + (9E)-Octadecenoylcarnitine → L-Carnitine + 9E-Octadecenoic Acid in the endoplasmic reticulum. Carnitine O-Acetyltransferase, encoded by CRAT.
- Linoleic Coenzyme A [cytosol] ⇌ Linoleic Coenzyme A [endoplasmic reticulum]. Transport Reaction, no gene assigned.
- H2O [cytosol] + ATP [cytosol] + Sulfotaurolithocholate [cytosol] → H+ [cytosol] + ADP [cytosol] + Orthophosphate [cytosol] + Sulfotaurolithocholate [extracellular space]. ATP-Binding Cassette (ABC) Tcdb:3.A.1.208.8, encoded by ABCC1.
- 2 Octadecenoate (N-C18:1) [cytosol] ⇌ 2 Octadecenoate (N-C18:1) [endoplasmic reticulum]. Transport of Octadecenoyl Coeznyme A into the Enterocytes, encoded by FABP1.
- 2 Palmitoyl Coenzyme A (N-C16:0 Coenzyme A) [cytosol] ⇌ 2 Palmitoyl Coenzyme A (N-C16:0 Coenzyme A) [endoplasmic reticulum]. Transport of Palmitoyl Coenzyme A, encoded by FABP1.
- Farnesyl Diphosphate [cytosol] ⇌ Farnesyl Diphosphate [endoplasmic reticulum]. Transport of Farnesyl Diphosphate into the Endoplasmic Reticulum, no gene assigned.
- 5Alpha-Cholest-7-En-3Beta-Ol [cytosol] ⇌ 5Alpha-Cholest-7-En-3Beta-Ol [endoplasmic reticulum]. Transport of 5Alpha-Cholest-7-En-3Beta-Ol, Endoplasmatic Reticulum, no gene assigned.
- H2O [cytosol] + ATP [cytosol] + 16Alpha-Hydroxydehydroepiandrosterone [endoplasmic reticulum] → H+ [cytosol] + ADP [cytosol] + Orthophosphate [cytosol] + 16Alpha-Hydroxydehydroepiandrosterone [cytosol]. Transport of 16Alpha-Hydroxydehydroepiandrosterone, Endoplasmatic Reticulum, no gene assigned.
- Lanosterol [endoplasmic reticulum] → Lanosterol [cytosol]. Transport of Lanosterol, Endoplasmic Reticulum, no gene assigned.
- Uridine-5'-Diphosphate-D-Galactose [cytosol] → Uridine-5'-Diphosphate-D-Galactose [endoplasmic reticulum]. UDPgalactose Transport, Endoplasmatic Reticulum, no gene assigned.
- Cholesterol Ester [cytosol] ⇌ Cholesterol Ester [endoplasmic reticulum]. HMR 0020, no gene assigned.
- 1-Acyl-Sn-Glycero-3-Phosphocholine [cytosol] ⇌ 1-Acyl-Sn-Glycero-3-Phosphocholine [endoplasmic reticulum]. HMR_0462, no gene assigned.
- 1-Phosphatidyl-1D-Myo-Inositol [cytosol] ⇌ 1-Phosphatidyl-1D-Myo-Inositol [endoplasmic reticulum]. HMR 0467, no gene assigned.
- Sphingomyelin [cytosol] ⇌ Sphingomyelin [endoplasmic reticulum]. HMR 0771, no gene assigned.
- 9S,11,15S-Trihydroxy-Thromboxa-5Z,13E-Dien-1-Oic Acid [cytosol] ⇌ 9S,11,15S-Trihydroxy-Thromboxa-5Z,13E-Dien-1-Oic Acid [endoplasmic reticulum]. HMR 1316, no gene assigned.
- Timnodonic Acid C20:5, N-3 [cytosol] ⇌ Timnodonic Acid C20:5, N-3 [endoplasmic reticulum]. HMR 2569, no gene assigned.
- 6-Phospho-D-Gluconate [cytosol] ⇌ 6-Phospho-D-Gluconate [endoplasmic reticulum]. HMR 3953, no gene assigned.
- VLDL (Very Low-Density Lipoprotein) [endoplasmic reticulum] → VLDL (Very Low-Density Lipoprotein) [extracellular space]. HMR_5245, no gene assigned.
- Retinol [cytosol] ⇌ Retinol [endoplasmic reticulum]. HMR 6629, no gene assigned.
- Dolichyl Phosphate [endoplasmic reticulum] → Dolichyl Phosphate [cytosol]. HMR 7257, no gene assigned.
- 3Alpha-Hydroxy-5Beta-Androstan-17-One [cytosol] ⇌ 3Alpha-Hydroxy-5Beta-Androstan-17-One [endoplasmic reticulum]. HMR 9177, no gene assigned.
- Galactosyl Glucosyl Ceramide [endoplasmic reticulum] ⇌ Galactosyl Glucosyl Ceramide [cytosol]. HMR 9627, no gene assigned.
- Ethanolamine Phosphate [endoplasmic reticulum] ⇌ Ethanolamine Phosphate [cytosol]. HMR 9634, no gene assigned.
- Uridine-5?-Monophosphate [cytosol] + Uridine-5?-Diphosphate-Glucuronate [endoplasmic reticulum] ⇌ Uridine-5?-Diphosphate-Glucuronate [cytosol] + Uridine-5?-Monophosphate [endoplasmic reticulum]. UDPglca Endoplasmic Reticulum Transport via UMP Antiport, encoded by SLC35D1.
- Uridine-5?-Diphosphate-Glucuronate [cytosol] ⇌ Uridine-5?-Diphosphate-Glucuronate [endoplasmic reticulum]. Utilized Transport, no gene assigned.
- Uridine-5?-Diphosphate-Glucose [cytosol] + Uridine-5?-Monophosphate [endoplasmic reticulum] ⇌ Uridine-5?-Monophosphate [cytosol] + Uridine-5?-Diphosphate-Glucose [endoplasmic reticulum]. UDP-Glc Endoplasmic Reticulum Transport via CMP Antiport, no gene assigned.
- Uridine-5?-Monophosphate [endoplasmic reticulum] + Uridine-5'-Diphosphate-Alpha-D-Xylose [cytosol] ⇌ Uridine-5?-Monophosphate [cytosol] + Uridine-5'-Diphosphate-Alpha-D-Xylose [endoplasmic reticulum]. UDP-Xyl Endoplasmic Reticular Transport via CMP Antiport, no gene assigned.